Cysteine Metabolism in an organism or community that the file does not name
Subsystem of CparvumIowaII (acalvarezy/Crypto_transcriptomics), a genome-scale metabolic model of an organism or community that the file does not name. It holds 6 reactions and 8 genes.
The model file names no subsystems; reactions are grouped by the subsystem or pathway that their identifiers have in BiGG, VMH, KEGG or MetaCyc, so a group may be only a fragment of its pathway.

1. Alanyl aminopeptidase (cys-gly), EC 3.4.11.2, 3.4.13.-, 3.4.11.1, 3.4.13.18, 3.4.11.23
   Cys Gly + H2O => L-Cysteine + Glycine  (cytoplasm)
   Genes: cgd4_3040-RA-p1 or cgd5_2600-RA-p1 or cgd8_3430-RA-p1

2. Adenylyl-sulfate kinase, EC 2.7.1.25
   Adenosine 5'-phosphosulfate + ATP => ADP + H+ + 3'-Phosphoadenylyl sulfate  (cytoplasm)
   Genes: cgd6_3990-RA-p1

3. Phosphoadenylyl-sulfate reductase (thioredoxin), EC 1.8.4.8
   3'-Phosphoadenylyl sulfate + Reduced thioredoxin => 2 H+ + Adenosine 3',5'-bisphosphate + Sulfite + Oxidized thioredoxin  (cytoplasm)
   Genes: cgd4_1650-RA-p1 or cgd7_4080-RA-p1

4. 3',5'-bisphosphate nucleotidase, EC 3.1.3.7, 3.1.3.97
   H2O + Adenosine 3',5'-bisphosphate => AMP + Phosphate  (cytoplasm)
   Genes: Cgd2_1810-RA-p1

5. Sulfite reductase (NADPH2), EC 1.8.1.2
   5 H+ + 3 Nicotinamide adenine dinucleotide phosphate - reduced + Sulfite => 3 H2O + Hydrogen sulfide + 3 Nicotinamide adenine dinucleotide phosphate  (cytoplasm)
   Genes: cgd4_2700-RA-p1

6. Cystathionine beta-lyase, EC 4.4.1.1, 4.4.1.28, 4.4.1.8
   Hydrogen sulfide + H+ + Ammonium + Pyruvate => L-Cysteine + H2O  (cytoplasm)